Nucleotide salvage pathway in Lactobacillus brevis ATCC 367
Subsystem of AGORA2 Lactobacillus brevis ATCC 367, a genome-scale metabolic model of Lactobacillus brevis ATCC 367, version 2.01. It holds 4 reactions and 3 genes.
Reactions are grouped by the subsystem they have in other AGORA2 strains.

1. Adenine Phosphoribosyltransferase, EC 2.4.2.7, 2.4.2.8
   Adenine + 5-Phospho-alpha-D-ribose 1-diphosphate => AMP + Diphosphate  (cytoplasm)
   Genes: 387344.13.peg.1302
   Rhea 16612; KEGG R00190; MetaNetX MNXR95482

2. Guanine Phosphoribosyltransferase, EC 2.4.2.22, 2.4.2.7, 2.4.2.8
   Guanine + 5-Phospho-alpha-D-ribose 1-diphosphate => GMP + Diphosphate  (cytoplasm)
   Genes: 387344.13.peg.512
   Rhea 25427; KEGG R01229; MetaNetX MNXR100409

3. Hypoxanthine Phosphoribosyltransferase (Hypoxanthine), EC 2.4.2.8
   Hypoxanthine + 5-Phospho-alpha-D-ribose 1-diphosphate => IMP + Diphosphate  (cytoplasm)
   Genes: 387344.13.peg.512
   Rhea 17976; KEGG R01132; MetaNetX MNXR100752

4. uracil phosphoribosyltransferase, EC 2.4.2.9
   5-Phospho-alpha-D-ribose 1-diphosphate + uracil => Diphosphate + UMP  (cytoplasm)
   Genes: 387344.13.peg.801
   KEGG R00966; MetaNetX MNXR105142

Genes: 387344.13.peg.1302, 387344.13.peg.512, 387344.13.peg.801